Path2Models BMID000000142638: Aflatoxin biosynthesis
Organism: Mycobacterium tuberculosis (strain CCDC5079)
1 reaction and 3 genes.
The model assigns no subsystems; reactions are grouped by the KEGG pathway of their KEGG reaction, so a group may be only a fragment of its pathway. Arrows are two-way because the pipeline did not curate directions.

1. Acetyl-CoA:carbon-dioxide ligase (ADP-forming) (MNXR358_i), EC 6.4.1.2
   H(+) + malonyl-CoA(5-) + ADP + phosphate <=> acetyl-CoA(4-) + ATP + bicarbonate  (intracellular)
   Genes: CCDC5079_0835 or CCDC5079_2305 or CCDC5079_3032